Arginine biosynthesis - Rickettsia prowazekii Katsinyian
KEGG pathway rps00220
Organism: Rickettsia prowazekii Katsinyian (Prokaryotes > Bacteria > Alphaproteobacteria > Rickettsia)
The steps and any description are KEGG's general ones. This genome's genes are matched to them by orthology.
Class: Metabolism > Amino acid metabolism

Reactions
  Ammonia => L-Glutamine. ATP + L-Glutamate + Ammonia <=> ADP + Orthophosphate + L-Glutamine (R00253, EC 6.3.1.2). Catalysed by glutamine synthetase: M9Y_02400.
  L-Glutamate <=> Ammonia. L-Glutamate + NAD+ + H2O <=> 2-Oxoglutarate + Ammonia + NADH + H+ (R00243, EC 1.4.1.2). Catalysed by glutamate dehydrogenase: M9Y_03680.
  2-Oxoglutarate => L-Glutamate. L-Aspartate + 2-Oxoglutarate <=> Oxaloacetate + L-Glutamate (R00355, EC 2.6.1.1). Catalysed by aspartate aminotransferase: M9Y_00430.
